One subsystem of GCA_002925905.1 (dienerlab/2026_strain_course), a genome-scale metabolic model of an organism or community that the file does not name: 11 reactions and 13 genes.

1. 1-(5-phospho-D-ribosyl)-ATP:diphosphate phospho-alpha-D-ribosyl-transferase, EC 2.4.2.17
   ATP + PRPP → PPi + H+ + Phosphoribosyl-ATP  (cytosol)
   Genes: PRDB01000002_1_578 or PRDB01000002_1_580

2. Phosphoribosyl-ATP pyrophosphohydrolase, EC 3.6.1.31
   H2O + Phosphoribosyl-ATP → PPi + 2 H+ + Phosphoribosyl-AMP  (cytosol)
   Genes: PRDB01000002_1_585

3. 1-(5-phospho-D-ribosyl)-AMP 1,6-hydrolase, EC 3.5.4.19
   H2O + Phosphoribosyl-AMP ⇌ phosphoribosylformiminoaicar-phosphate  (cytosol)
   Genes: PRDB01000002_1_585

4. N-(5'-Phospho-D-ribosylformimino)-5-amino-1- (5''-phospho-D-ribosyl)-4-imidazolecarboxamide ketol-isomerase, EC 5.3.1.16
   H+ + phosphoribosylformiminoaicar-phosphate ⇌ phosphoribulosylformimino-AICAR-phosphate  (cytosol)
   Genes: PRDB01000002_1_583 or PRDB01000005_1_1 or PRDB01000006_1_128 or PRDB01000006_1_249

5. Imidazole-glycerol-3-phosphate synthase, EC 4.3.2.10
   2 H+ + L-Glutamate + D-erythro-imidazol-glycerol-phosphate + AICAR ⇌ L-Glutamine + phosphoribulosylformimino-AICAR-phosphate  (cytosol)
   Genes: PRDB01000002_1_582 and PRDB01000002_1_584

6. L-Histidinol-phosphate phosphohydrolase, EC 3.1.3.15
   H2O + L-histidinol-phosphate → Phosphate + L-Histidinol  (cytosol)
   Genes: PRDB01000001_1_95 or PRDB01000002_1_581 or PRDB01000010_1_20

7. L-Histidinol:NAD+ oxidoreductase, EC 1.1.1.23
   H2O + 2 NAD + L-Histidinol → 3 H+ + 2 NADH + L-Histidine  (cytosol)
   Genes: PRDB01000002_1_579

8. L-Histidinol:NAD+ oxidoreductase, EC 1.1.1.23
   NAD + L-Histidinol ⇌ H+ + NADH + L-Histidinal  (cytosol)
   Genes: PRDB01000002_1_579

9. L-Histidinal:NAD+ oxidoreductase, EC 1.1.1.23
   H2O + NAD + L-Histidinal → 2 H+ + NADH + L-Histidine  (cytosol)
   Genes: PRDB01000002_1_579

10. 5-Amino-2-oxopentanoate:2-oxoglutarate aminotransferase, EC 2.6.1.9
   2-Oxoglutarate + L-histidinol-phosphate ⇌ L-Glutamate + imidazole acetol-phosphate  (cytosol)
   Genes: PRDB01000002_1_580

11. D-erythro-1-(Imidazol-4-yl)glycerol 3-phosphate hydro-lyase, EC 4.2.1.19
   D-erythro-imidazol-glycerol-phosphate → H2O + imidazole acetol-phosphate  (cytosol)
   Genes: PRDB01000002_1_581

Genes: PRDB01000002_1_578, PRDB01000002_1_580, PRDB01000002_1_579, PRDB01000001_1_95, PRDB01000002_1_581, PRDB01000010_1_20, PRDB01000002_1_585, PRDB01000002_1_582, PRDB01000002_1_584, PRDB01000002_1_583, PRDB01000005_1_1, PRDB01000006_1_128, PRDB01000006_1_249

Subsystem: L-histidine biosynthesis